One subsystem of Parabacteroides distasonis ATCC 8503 (cgj-tang/MAMBO_MCMC_run), a genome-scale metabolic model of Parabacteroides distasonis ATCC 8503: 92 reactions and 75 genes.
The model file names no subsystems; reactions are grouped by the subsystem or pathway that their identifiers have in BiGG, VMH, KEGG or MetaCyc, so a group may be only a fragment of its pathway.

1. acyl-carrier protein synthase, EC 2.7.8.7
   apoprotein + Coenzyme A -> acyl carrier protein + proton + adenosine 3',5'-bismonophosphate(4-)  (cytosol)

2. 8-amino-7-oxononanoate synthase (pimeloyl-ACP), EC 2.3.1.47
   L-alanine + proton + Pimeloyl-ACP <-> 8-Amino-7-oxononanoate + acyl carrier protein + carbon dioxide  (cytosol)
   Genes: 435591.18.peg.1785 [g123] or 435591.18.peg.1820 [g124]

3. adenosylmethionine-8-amino-7-oxononanoate transaminase, EC 2.6.1.62
   8-Amino-7-oxononanoate + S-Adenosyl-L-methionine <-> S-Adenosyl-4-methylthio-2-oxobutanoate + 7,8-Diaminononanoate  (cytosol)
   Genes: 435591.18.peg.1946 [g115]

4. dethiobiotin synthase, EC 6.3.3.3
   ATP + carbon dioxide + 7,8-Diaminononanoate -> ADP + Dethiobiotin + 3 proton + hydrogenphosphate  (cytosol)
   Genes: 435591.18.peg.1950 [g224]

5. Biotin synthase, EC 2.8.1.6
   S-Adenosyl-L-methionine + Dethiobiotin + Sulfur -> Biotin + 5-Deoxyadenosine + proton + L-methionine  (cytosol)
   Genes: 435591.18.peg.1945 [g175]

6. 8-amino-7-oxononanoate synthase, EC 2.3.1.47
   L-alanine + proton + Pimeloyl-CoA <-> 8-Amino-7-oxononanoate + carbon dioxide + Coenzyme A  (cytosol)
   Genes: 435591.18.peg.1947 [g122]

7. 4-amino-4-deoxychorismate synthase, EC 2.6.1.85
   chorismate + L-glutamine -> 4-amino-4-deoxychorismate + L-glutamate(1-)  (cytosol)
   Genes: 435591.18.peg.1202 [g63] or 435591.18.peg.590 [g64] or 435591.18.peg.590 [g64]

8. 4-aminobenzoate synthase, EC 4.1.3.38
   4-amino-4-deoxychorismate -> 4-Aminobenzoate + proton + pyruvate  (cytosol)
   Genes: 435591.18.peg.1201 [g61]

9. dihydropteroate synthase, EC 2.5.1.15
   4-Aminobenzoate + 6-hydroxymethyl-dihydropterin pyrophosphate -> Dihydropteroate + Diphosphate  (cytosol)
   Genes: 435591.18.peg.3183 [g244]

10. dihydrofolate synthase, EC 6.3.2.12
   ATP + Dihydropteroate + L-glutamate(1-) -> ADP + 7,8-Dihydrofolate + proton + hydrogenphosphate  (cytosol)
   Genes: 435591.18.peg.764 [g237] and 435591.18.peg.764 [g237]

11. dihydrofolate reductase, EC 1.5.1.3
   7,8-Dihydrofolate + proton + Nicotinamide adenine dinucleotide phosphate - reduced <-> Nicotinamide adenine dinucleotide phosphate + 5,6,7,8-Tetrahydrofolate  (cytosol)
   Genes: 435591.18.peg.3818 [g236]

12. 1-deoxy-D-xylulose 5-phosphate synthase, EC 4.1.3.37
   Glyceraldehyde 3-phosphate + proton + pyruvate -> carbon dioxide + 1-deoxy-D-xylulose 5-phosphate  (cytosol)
   Genes: 435591.18.peg.2701 [g262]

13. Pyridoxine 5-phosphate synthase, EC 2.6.99.2
   1-deoxy-D-xylulose 5-phosphate + Nicotinamide adenine dinucleotide + O-Phospho-4-hydroxy-L-threonine -> carbon dioxide + 2 Water + proton + Nicotinamide adenine dinucleotide - reduced + Pyridoxine 5'-phosphate + hydrogenphosphate  (cytosol)
   Genes: 435591.18.peg.1467 [g505]

14. pyridoxine 5-phosphate oxidase (anaerboic, EC 1.4.3.5
   Nicotinamide adenine dinucleotide + Pyridoxine 5'-phosphate -> proton + Nicotinamide adenine dinucleotide - reduced + Pyridoxal 5'-phosphate  (cytosol)
   Genes: 435591.18.peg.1998 [g504]

15. thiazole phosphate synthesis
   ATP + L-cysteine + 1-deoxy-D-xylulose 5-phosphate + L-tyrosine -> 4-Hydroxy-benzyl alcohol + 4-Methyl-5-(2-phosphoethyl)-thiazole + L-alanine + AMP + carbon dioxide + Water + proton + Diphosphate  (cytosol)

16. thiamine-phosphate diphosphorylase, EC 2.5.1.3
   2-Methyl-4-amino-5-hydroxymethylpyrimidine diphosphate + 4-Methyl-5-(2-phosphoethyl)-thiazole + proton -> Diphosphate + Thiamin monophosphate  (cytosol)
   Genes: 435591.18.peg.1092 [g642] or 435591.18.peg.1093 [g643]

17. thiamine-phosphate kinase, EC 2.7.4.16
   ATP + Thiamin monophosphate -> ADP + Thiamine diphosphate  (cytosol)
   Genes: 435591.18.peg.4022 [g641]

18. Glutamyl-tRNA synthetase, EC 6.1.1.17
   ATP + L-glutamate(1-) + tRNA (Glu) -> AMP + L-Glutamyl-tRNA(Glu) + Diphosphate  (cytosol)
   Genes: 435591.18.peg.2324 [g336]

19. glutamyl-tRNA reductase, EC 1.2.1.70
   L-Glutamyl-tRNA(Glu) + proton + Nicotinamide adenine dinucleotide phosphate - reduced -> L-Glutamate 1-semialdehyde + Nicotinamide adenine dinucleotide phosphate + tRNA (Glu)  (cytosol)

20. glutamate-1-semialdehyde aminotransferase, EC 5.4.3.8
   L-Glutamate 1-semialdehyde <-> 5-Amino-4-oxopentanoate  (cytosol)

21. porphobilinogen synthase, EC 4.2.1.24
   2 5-Amino-4-oxopentanoate -> 2 Water + proton + Porphobilinogen  (cytosol)

22. hydroxymethylbilane synthase, EC 4.3.1.8
   Water + 4 Porphobilinogen -> Hydroxymethylbilane + 4 Ammonium  (cytosol)

23. uroporphyrinogen-III synthase, EC 4.2.1.75
   Hydroxymethylbilane -> Water + Uroporphyrinogen III  (cytosol)

24. uroporphyrinogen methyltransferase, EC 2.1.1.107
   2 S-Adenosyl-L-methionine + Uroporphyrinogen III -> 2 S-Adenosyl-L-homocysteine + dihydrosirohydrochlorin + proton  (cytosol)

25. sirohydrochlorin dehydrogenase (NAD), EC 1.3.1.76, 2.1.1.107
   dihydrosirohydrochlorin + Nicotinamide adenine dinucleotide -> proton + Nicotinamide adenine dinucleotide - reduced + sirohydrochlorin  (cytosol)

26. O-Phospho-4-hydroxy-L-threonine:2-oxoglutarate aminotransferase, EC 2.6.1.52
   L-glutamate(1-) + 2-Oxo-3-hydroxy-4-phosphobutanoate <-> 2-Oxoglutarate + O-Phospho-4-hydroxy-L-threonine  (cytosol)
   Genes: 435591.18.peg.502 [g486]

27. 4-Hydroxy-L-threonine synthase, EC 4.2.3.1
   Water + O-Phospho-4-hydroxy-L-threonine -> 4-Hydroxy-L-threonine + hydrogenphosphate  (cytosol)
   Genes: 435591.18.peg.255 [g21]

28. adenosylcobyric acid synthase (glutamine-hydrolysing), EC 6.3.5.10
   Adenosyl cobyrinate diamide + 4 ATP + 4 L-glutamine + 4 Water -> adenosyl-cobyric acid + 4 ADP + 4 L-glutamate(1-) + 4 proton + 4 hydrogenphosphate  (cytosol)
   Genes: 435591.18.peg.1388 [g65]

29. 4-amino-2-methyl-5-phosphomethylpyrimidine synthetase
   5-amino-1-(5-phospho-D-ribosyl)imidazole + Water + Nicotinamide adenine dinucleotide -> 4-Amino-2-methyl-5-phosphomethylpyrimidine + 2 Formate + 3 proton + Nicotinamide adenine dinucleotide - reduced  (cytosol)
   Genes: 435591.18.peg.1003 [g118]

30. phosphomethylpyrimidine kinase, EC 2.7.4.7
   4-Amino-2-methyl-5-phosphomethylpyrimidine + ATP -> 2-Methyl-4-amino-5-hydroxymethylpyrimidine diphosphate + ADP  (cytosol)
   Genes: 435591.18.peg.1006 [g373]

31. 5-amino-6-(5-phosphoribosylamino)uracil reductase, EC 1.1.1.193
   5-Amino-6-(5-phosphoribosylamino)uracil + proton + Nicotinamide adenine dinucleotide phosphate - reduced -> 5-Amino-6-(5-phosphoribitylamino)uracil + Nicotinamide adenine dinucleotide phosphate  (cytosol)
   Genes: 435591.18.peg.3768 [g126]

32. pyrimidine phosphatase, EC 3.1.3.-
   5-Amino-6-(5-phosphoribitylamino)uracil + Water -> 4-(1-D-Ribitylamino)-5-aminouracil + hydrogenphosphate  (cytosol)

33. riboflavin synthase, EC 2.5.1.9
   4-(1-D-Ribitylamino)-5-aminouracil + 3,4-dihydroxy-2-butanone 4-phosphate -> 6,7-Dimethyl-8-(1-D-ribityl)lumazine + 2 Water + hydrogenphosphate  (cytosol)
   Genes: 435591.18.peg.195 [g579]

34. riboflavin synthase, EC 2.5.1.9
   2 6,7-Dimethyl-8-(1-D-ribityl)lumazine -> 4-(1-D-Ribitylamino)-5-aminouracil + Riboflavin  (cytosol)
   Genes: 435591.18.peg.355 [g580]

35. riboflavin kinase, EC 2.7.1.26
   ATP + Riboflavin -> ADP + FMN + proton  (cytosol)
   Genes: 435591.18.peg.3141 [g280] and 435591.18.peg.3141 [g280]

36. FMN adenylyltransferase, EC 2.7.7.2
   ATP + FMN + proton -> Flavin adenine dinucleotide oxidized + Diphosphate  (cytosol)
   Genes: 435591.18.peg.3141 [g280] and 435591.18.peg.3141 [g280]

37. FMN reductase, EC 1.5.1.29
   FMN + proton + Nicotinamide adenine dinucleotide phosphate - reduced -> Reduced FMN + Nicotinamide adenine dinucleotide phosphate  (cytosol)
   Genes: 435591.18.peg.2152 [g281]

38. aspartate 1-decarboxylase, EC 4.1.1.15
   L-aspartate(1-) + proton -> beta-alanine + carbon dioxide  (cytosol)
   Genes: 435591.18.peg.209 [g144]

39. pantothenate synthase, EC 6.3.2.1
   beta-alanine + ATP + (R)-Pantoate -> AMP + proton + (R)-Pantothenate + Diphosphate  (cytosol)
   Genes: 435591.18.peg.208 [g499]

40. pantothenate kinase, EC 2.7.1.33
   ATP + (R)-Pantothenate -> D-4'-Phosphopantothenate + ADP + proton  (cytosol)
   Genes: 435591.18.peg.175 [g543] or 435591.18.peg.2337 [g544]

41. L-aspartate oxidase, EC 1.4.3.16
   L-aspartate(1-) + Fumarate -> proton + Iminoaspartate + Succinate  (cytosol)

42. quinolinate synthase, EC 4.1.99.-
   Dihydroxyacetone phosphate + Iminoaspartate -> 2 Water + hydrogenphosphate + quinolinate(2-)  (cytosol)
   Genes: 435591.18.peg.3052 [g576]

43. nicotinate-nucleotide diphosphorylase (carboxylating), EC 2.4.2.19
   2 proton + 5-Phospho-alpha-D-ribose 1-diphosphate + quinolinate(2-) -> carbon dioxide + Nicotinate D-ribonucleotide + Diphosphate  (cytosol)
   Genes: 435591.18.peg.2118 [g469]

44. Nicotinate-nucleotide dimethylbenzimidazole phosphoribosyltransferase, EC 2.4.2.21
   5,6-Dimethylbenzimidazole + Nicotinate D-ribonucleotide -> N1-(5-Phospho-alpha-D-ribosyl)-5,6-dimethylbenzimidazole + proton + Nicotinate  (cytosol)
   Genes: 435591.18.peg.4031 [g468]

45. alpha-ribazole 5-phosphate phosphatase, EC 3.1.3.-
   N1-(5-Phospho-alpha-D-ribosyl)-5,6-dimethylbenzimidazole + Water -> hydrogenphosphate + N1-(alpha-D-ribosyl)-5,6-dimethylbenzimidazole  (cytosol)
   Genes: 435591.18.peg.4029 [g591]

46. Adenosylcobalamin 5-phosphate synthase, EC 3.1.3.73
   Adenosine-GDP-cobinamide + N1-(alpha-D-ribosyl)-5,6-dimethylbenzimidazole -> Adenosylcobalamin + GMP + proton  (cytosol)
   Genes: 435591.18.peg.4030 [g74]

47. cob(I)alamin adenosyltransferase, EC 2.5.1.17
   ATP + Cob(I)alamin + proton <-> Adenosylcobalamin + triphosphate(5-)  (cytosol)
   Genes: 435591.18.peg.3382 [g176] or 435591.18.peg.1263 [g177]

48. Cobinamide adenyltransferase, EC 2.5.1.17
   ATP + Cobinamide + proton <-> Adenosyl cobinamide + triphosphate(5-)  (cytosol)
   Genes: 435591.18.peg.3382 [g176] or 435591.18.peg.1263 [g177]

49. Adenosyl cobinamide kinase, EC 2.7.1.156
   Adenosyl cobinamide + ATP -> Adenosyl cobinamide phosphate + ADP + proton  (cytosol)
   Genes: 435591.18.peg.4032 [g34]

50. Adenosyl cobinamide phosphate guanyltransferase, EC 2.7.1.156
   Adenosyl cobinamide phosphate + GTP + proton -> Adenosine-GDP-cobinamide + Diphosphate  (cytosol)
   Genes: 435591.18.peg.4032 [g34]

51. L-aspartate oxidase, EC 1.4.3.16
   L-aspartate(1-) + O2 -> Hydrogen peroxide + proton + Iminoaspartate  (cytosol)
   Genes: 435591.18.peg.3072 [g150]

52. Chorismate pyruvate lyase, EC 4.1.3.40
   chorismate -> 4-hydroxybenzoate + pyruvate  (cytosol)

53. precorrin-2 C20-methyltransferase, EC 2.1.1.130
   S-Adenosyl-L-methionine + cobalt-precorrin 2 -> S-Adenosyl-L-homocysteine + cobalt-precorrin 3 + proton  (cytosol)
   Genes: 435591.18.peg.1042 [g198]

54. precorrin-3B C17-methyltransferase, EC 2.1.1.131
   S-Adenosyl-L-methionine + cobalt-precorrin 3 -> S-Adenosyl-L-homocysteine + cobalt-precorrin 4  (cytosol)
   Genes: 435591.18.peg.1099 [g199]

55. precorrin-6A reductase, EC 1.3.1.54
   cobalt-precorrin 6 + proton + Nicotinamide adenine dinucleotide phosphate - reduced -> cobalt-dihydro-precorrin 6 + Nicotinamide adenine dinucleotide phosphate  (cytosol)
   Genes: 435591.18.peg.1096 [g202]

56. 3,4-Dihydroxy-2-butanone-4-phosphate synthase, EC 4.1.99.12
   D-ribulose 5-phosphate(2-) -> 3,4-dihydroxy-2-butanone 4-phosphate + Formate + proton  (cytosol)
   Genes: 435591.18.peg.3559 [g223] and 435591.18.peg.3559 [g223]

57. dephospho-CoA kinase, EC 2.7.1.24
   ATP + Dephospho-CoA -> ADP + Coenzyme A + proton  (cytosol)
   Genes: 435591.18.peg.1892 [g250]

58. Erythrose 4-phosphate dehydrogenase, EC 1.2.1.72
   D-Erythrose 4-phosphate + Water + Nicotinamide adenine dinucleotide <-> 4-Phospho-D-erythronate + 2 proton + Nicotinamide adenine dinucleotide - reduced  (cytosol)
   Genes: 435591.18.peg.284 [g264]

59. Erythronate 4-phosphate (4per) dehydrogenase, EC 1.1.1.290
   4-Phospho-D-erythronate + Nicotinamide adenine dinucleotide <-> proton + Nicotinamide adenine dinucleotide - reduced + 2-Oxo-3-hydroxy-4-phosphobutanoate  (cytosol)
   Genes: 435591.18.peg.2860 [g508]

60. GTP cyclohydrolase I, EC 3.5.4.16
   GTP + Water -> 7,8-dihydroneopterin 3'-triphosphate(4-) + Formate + proton  (cytosol)
   Genes: 435591.18.peg.2733 [g350]

61. GTP diphosphokinase, EC 2.7.6.5
   ATP + GTP -> AMP + Guanosine 3-diphosphate 5-triphosphate + proton  (cytosol)
   Genes: 435591.18.peg.2083 [g351] or 435591.18.peg.2586 [g352]

62. hydroxymethylpyrimidine kinase (ATP), EC 2.7.1.49
   4-Amino-5-hydroxymethyl-2-methylpyrimidine + ATP -> 4-Amino-2-methyl-5-phosphomethylpyrimidine + ADP + proton  (cytosol)
   Genes: 435591.18.peg.1006 [g373]

63. 6-hydroxymethyl-dihydropterin pyrophosphokinase, EC 2.7.6.3
   6-hydroxymethyl dihydropterin + ATP -> 6-hydroxymethyl-dihydropterin pyrophosphate + AMP + proton  (cytosol)
   Genes: 435591.18.peg.1382 [g375] or 435591.18.peg.2280 [g376]

64. isochorismate synthase, EC 5.4.99.6
   chorismate <-> Isochorismate  (cytosol)
   Genes: 435591.18.peg.1164 [g385] or 435591.18.peg.1164 [g385]

65. Malonyl-CoA methyltransferase BioC, EC 2.1.1.197
   S-Adenosyl-L-methionine + Malonyl-CoA -> S-Adenosyl-L-homocysteine + Malonyl-CoA methyl ester  (cytosol)

66. 2-C-methyl-D-erythritol 4-phosphate cytidylyltransferase, EC 2.7.7.60
   2-C-methyl-D-erythritol 4-phosphate + CTP + proton -> 4-(cytidine 5-diphospho)-2-C-methyl-D-erythritol + Diphosphate  (cytosol)
   Genes: 435591.18.peg.3697 [g441] or 435591.18.peg.2740 [g442] or 435591.18.peg.1874 [g443] or 435591.18.peg.3904 [g444]

67. 4-(cytidine 5-diphospho)-2-C-methyl-D-erythritol kinase, EC 2.7.1.148
   4-(cytidine 5-diphospho)-2-C-methyl-D-erythritol + ATP -> 2-phospho-4-(cytidine 5-diphospho)-2-C-methyl-D-erythritol + ADP + proton  (cytosol)
   Genes: 435591.18.peg.719 [g189]

68. 2-C-methyl-D-erythritol 2,4-cyclodiphosphate synthase, EC 4.6.1.12
   2-phospho-4-(cytidine 5-diphospho)-2-C-methyl-D-erythritol -> 2-C-methyl-D-erythritol 2,4-cyclodiphosphate + CMP  (cytosol)
   Genes: 435591.18.peg.2611 [g440]

69. 2C-methyl-D-erythritol 2,4 cyclodiphosphate dehydratase, EC 1.17.7.1
   2-C-methyl-D-erythritol 2,4-cyclodiphosphate + Nicotinamide adenine dinucleotide - reduced -> 1-hydroxy-2-methyl-2-(E)-butenyl 4-diphosphate + Water + Nicotinamide adenine dinucleotide  (cytosol)
   Genes: 435591.18.peg.3219 [g439]

70. 1-hydroxy-2-methyl-2-(E)-butenyl 4-diphosphate reductase (dmpp), EC 1.17.1.2
   1-hydroxy-2-methyl-2-(E)-butenyl 4-diphosphate + proton + Nicotinamide adenine dinucleotide - reduced -> Dimethylallyl diphosphate + Water + Nicotinamide adenine dinucleotide  (cytosol)
   Genes: 435591.18.peg.3810 [g249]

71. dimethylallyltranstransferase, EC 2.5.1.1
   Dimethylallyl diphosphate + Isopentenyl diphosphate -> Geranyl diphosphate + Diphosphate  (cytosol)
   Genes: (435591.18.peg.3805 [g247] or 435591.18.peg.3005 [g248]) and 435591.18.peg.3005 [g248] and (435591.18.peg.3805 [g247] or 435591.18.peg.3005 [g248]) and (435591.18.peg.3805 [g247] or 435591.18.peg.3005 [g248])

72. geranyltranstransferase, EC 2.5.1.10
   Geranyl diphosphate + Isopentenyl diphosphate -> Farnesyl diphosphate + Diphosphate  (cytosol)
   Genes: (435591.18.peg.3805 [g247] or 435591.18.peg.3005 [g248]) and 435591.18.peg.3005 [g248] and (435591.18.peg.3805 [g247] or 435591.18.peg.3005 [g248]) and (435591.18.peg.3805 [g247] or 435591.18.peg.3005 [g248])

73. isopentenyl-diphosphate D-isomerase, EC 5.3.3.2
   Isopentenyl diphosphate <-> Dimethylallyl diphosphate  (cytosol)
   Genes: 435591.18.peg.2230 [g397]

74. 1-hydroxy-2-methyl-2-(E)-butenyl 4-diphosphate reductase (ipdp), EC 1.17.1.2
   1-hydroxy-2-methyl-2-(E)-butenyl 4-diphosphate + proton + Nicotinamide adenine dinucleotide - reduced -> Water + Isopentenyl diphosphate + Nicotinamide adenine dinucleotide  (cytosol)
   Genes: 435591.18.peg.3810 [g249]

75. 3-methyl-2-oxobutanoate hydroxymethyltransferase, EC 2.1.2.11
   3-methyl-2-oxobutanoate + Water + 5,10-Methylenetetrahydrofolate -> 2-Dehydropantoate + 5,6,7,8-Tetrahydrofolate  (cytosol)
   Genes: 435591.18.peg.817 [g457]

76. NAD kinase, EC 2.7.1.23
   ATP + Nicotinamide adenine dinucleotide -> ADP + proton + Nicotinamide adenine dinucleotide phosphate  (cytosol)
   Genes: 435591.18.peg.1576 [g461]

77. NAD synthase (nh3), EC 6.3.1.5
   ATP + Deamino-NAD+ + Ammonium -> AMP + proton + Nicotinamide adenine dinucleotide + Diphosphate  (cytosol)
   Genes: 435591.18.peg.318 [g462]

78. 2-octaprenyl-6-methoxyphenol hydroxylase (anaerobic), EC 1.14.13.-
   2-Octaprenyl-6-methoxyphenol + 2 ATP + 3 Water + Nicotinamide adenine dinucleotide -> 2-Octaprenyl-6-methoxy-1,4-benzoquinol + 2 ADP + 3 proton + Nicotinamide adenine dinucleotide - reduced + 2 hydrogenphosphate  (cytosol)

79. 2-Octaprenyl-6-methoxy-benzoquinol methylase, EC 2.1.1.201
   2-Octaprenyl-6-methoxy-1,4-benzoquinol + S-Adenosyl-L-methionine -> 2-Octaprenyl-3-methyl-6-methoxy- 1,4-benzoquinol + S-Adenosyl-L-homocysteine + proton  (cytosol)

80. 2-Octaprenyl-3-methyl-6-methoxy-1,4-benzoquinol hydroxylase (anaerobic), EC 1.14.13.-
   2-Octaprenyl-3-methyl-6-methoxy- 1,4-benzoquinol + 2 ATP + 3 Water + Nicotinamide adenine dinucleotide -> 2-Octaprenyl-3-methyl-5-hydroxy-6-methoxy-1,4-benzoquinol + 2 ADP + 3 proton + Nicotinamide adenine dinucleotide - reduced + 2 hydrogenphosphate  (cytosol)

81. 3-Dimethylubiquinonol 3-methyltransferase, EC 2.1.1.64
   2-Octaprenyl-3-methyl-5-hydroxy-6-methoxy-1,4-benzoquinol + S-Adenosyl-L-methionine -> S-Adenosyl-L-homocysteine + proton + Ubiquinol-8  (cytosol)

82. 2-Octaprenylphenol hydroxylase (anaerobic)
   2-Octaprenylphenol + 2 ATP + 3 Water + Nicotinamide adenine dinucleotide -> 2-Octaprenyl-6-hydroxyphenol + 2 ADP + 3 proton + Nicotinamide adenine dinucleotide - reduced + 2 hydrogenphosphate  (cytosol)

83. phosphopantothenoylcysteine decarboxylase, EC 4.1.1.36
   N-((R)-4-Phosphopantothenoyl)-L-cysteine + proton -> carbon dioxide + Pantetheine 4'-phosphate  (cytosol)
   Genes: 435591.18.peg.700 [g548] and 435591.18.peg.700 [g548]

84. guanosine-3,5-bis(diphosphate) 3-diphosphatase, EC 3.1.7.2
   Water + Guanosine 3,5-bis(diphosphate) -> GDP + Diphosphate  (cytosol)
   Genes: 435591.18.peg.2586 [g352]

85. pyridoxamine kinase, EC 4.2.3.12
   ATP + Pyridoxamine -> ADP + proton + Pyridoxamine 5'-phosphate  (cytosol)
   Genes: 435591.18.peg.1761 [g574]

86. pyridoxal kinase, EC 1.4.3.6
   ATP + Pyridoxal -> ADP + proton + Pyridoxal 5'-phosphate  (cytosol)
   Genes: 435591.18.peg.1761 [g574]

87. pyridoxine kinase, EC 3.4.2.1
   ATP + Pyridoxine -> ADP + proton + Pyridoxine 5'-phosphate  (cytosol)
   Genes: 435591.18.peg.1761 [g574]

88. 2-succinyl-6-hydroxy-2,4-cyclohexadiene-1-carboxylate synthase, EC 4.2.99.20
   2-Succinyl-5-enolpyruvyl-6-hydroxy-3-cyclohexene-1-carboxylate -> 2-Succinyl-6-hydroxy-2,4-cyclohexadiene-1-carboxylate + pyruvate  (cytosol)

89. O-succinylbenzoate-CoA synthase, EC 4.2.1.-
   2-Succinyl-6-hydroxy-2,4-cyclohexadiene-1-carboxylate -> Water + o-Succinylbenzoate  (cytosol)
   Genes: 435591.18.peg.1167 [g614]

90. o-succinylbenzoate-CoA ligase, EC 6.2.1.26
   ATP + Coenzyme A + o-Succinylbenzoate -> AMP + Diphosphate + O-Succinylbenzoyl-CoA  (cytosol)
   Genes: 435591.18.peg.1168 [g613]

91. naphthoate synthase, EC 4.1.3.36
   O-Succinylbenzoyl-CoA -> Coenzyme A + 1,4-Dihydroxy-2-naphthoate  (cytosol)
   Genes: 435591.18.peg.1166 [g475]

92. 1,4-dihydroxy-2-naphthoate octaprenyltransferase, EC 2.5.1.74
   1,4-Dihydroxy-2-naphthoate + proton + all-trans-Octaprenyl diphosphate -> 2-Demethylmenaquinol 8 + carbon dioxide + Diphosphate  (cytosol)
   Genes: 435591.18.peg.1586 [g238]

Genes: 435591.18.peg.255, 435591.18.peg.4032, 435591.18.peg.1201, 435591.18.peg.1202, 435591.18.peg.590, 435591.18.peg.1388, 435591.18.peg.4030, 435591.18.peg.1946, 435591.18.peg.1003, 435591.18.peg.1947, 435591.18.peg.1785, 435591.18.peg.1820, 435591.18.peg.3768, 435591.18.peg.209, 435591.18.peg.3072, 435591.18.peg.1945, 435591.18.peg.3382, 435591.18.peg.1263, 435591.18.peg.719, 435591.18.peg.1042, 435591.18.peg.1099, 435591.18.peg.1096, 435591.18.peg.3559, 435591.18.peg.1950, 435591.18.peg.3818, 435591.18.peg.764, 435591.18.peg.1586, 435591.18.peg.3183, 435591.18.peg.3805, 435591.18.peg.3005, 435591.18.peg.3810, 435591.18.peg.1892, 435591.18.peg.2701, 435591.18.peg.284, 435591.18.peg.3141, 435591.18.peg.2152, 435591.18.peg.2324, 435591.18.peg.2733, 435591.18.peg.2083, 435591.18.peg.2586, 435591.18.peg.1006, 435591.18.peg.1382, 435591.18.peg.2280, 435591.18.peg.1164, 435591.18.peg.2230, 435591.18.peg.3219, 435591.18.peg.2611, 435591.18.peg.3697, 435591.18.peg.2740, 435591.18.peg.1874, 435591.18.peg.3904, 435591.18.peg.817, 435591.18.peg.1576, 435591.18.peg.318, 435591.18.peg.4031, 435591.18.peg.2118, 435591.18.peg.1166, 435591.18.peg.502, 435591.18.peg.208, 435591.18.peg.1998, 435591.18.peg.1467, 435591.18.peg.2860, 435591.18.peg.175, 435591.18.peg.2337, 435591.18.peg.700, 435591.18.peg.1761, 435591.18.peg.3052, 435591.18.peg.195, 435591.18.peg.355, 435591.18.peg.4029, 435591.18.peg.1168, 435591.18.peg.1167, 435591.18.peg.4022, 435591.18.peg.1092, 435591.18.peg.1093

Subsystem: Cofactor and Prosthetic Group Biosynthesis